Pathway: 2-Oxocarboxylic acid metabolism - Kushneria phosphatilytica
KEGG pathway kuy01210
Organism: Kushneria phosphatilytica (Prokaryotes > Bacteria > other Gammaproteobacteria > Kushneria)
Projected from a reference pathway through KEGG orthologs, so not all of it need apply to this organism.
Class: Pathway map

Valine/isoleucine biosynthesis, pyruvate => valine / 2-oxobutanoate => isoleucine (module M00019, complete in this genome):
(1) Pyruvate => (S)-2-Acetolactate. (S)-2-Acetolactate + CO2 <=> 2 Pyruvate (R00226, EC 2.2.1.6). Catalysed by acetolactate synthase I/II/III large subunit: FY550_13645; acetolactate synthase I/III small subunit: ilvN (FY550_13640).
(2) (S)-2-Acetolactate <=> 3-Hydroxy-3-methyl-2-oxobutanoic acid (R05071, EC 1.1.1.86). Catalysed by ketol-acid reductoisomerase: ilvC (FY550_13635).
(3) 3-Hydroxy-3-methyl-2-oxobutanoic acid => (R)-2,3-Dihydroxy-3-methylbutanoate. (R)-2,3-Dihydroxy-3-methylbutanoate + NADP+ <=> 3-Hydroxy-3-methyl-2-oxobutanoic acid + NADPH + H+ (R04440, EC 1.1.1.86). Catalysed by ketol-acid reductoisomerase: ilvC.
* Alternative to steps 2-3: (S)-2-Acetolactate => (R)-2,3-Dihydroxy-3-methylbutanoate. (R)-2,3-Dihydroxy-3-methylbutanoate + NADP+ <=> (S)-2-Acetolactate + NADPH + H+ (R04439, EC 1.1.1.86). Catalysed by ketol-acid reductoisomerase: ilvC.
(4) (R)-2,3-Dihydroxy-3-methylbutanoate => 3-Methyl-2-oxobutanoic acid. (R)-2,3-Dihydroxy-3-methylbutanoate <=> 3-Methyl-2-oxobutanoic acid + H2O (R04441, EC 4.2.1.9). Catalysed by dihydroxy-acid dehydratase: ilvD (FY550_02255).
(5) 3-Methyl-2-oxobutanoic acid <=> L-Valine. L-Valine + 2-Oxoglutarate <=> 3-Methyl-2-oxobutanoic acid + L-Glutamate (R01214, EC 2.6.1.42). Catalysed by branched-chain amino acid aminotransferase: FY550_03155.
(6) New starting compound: 2-Oxobutanoate => (S)-2-Aceto-2-hydroxybutanoate. Pyruvate + 2-Oxobutanoate <=> (S)-2-Aceto-2-hydroxybutanoate + CO2 (R08648, EC 2.2.1.6). Catalysed by acetolactate synthase I/II/III large subunit: FY550_13645; acetolactate synthase I/III small subunit: ilvN.
(7) (S)-2-Aceto-2-hydroxybutanoate <=> (R)-3-Hydroxy-3-methyl-2-oxopentanoate (R05069, EC 1.1.1.86). Catalysed by ketol-acid reductoisomerase: ilvC.
(8) (R)-3-Hydroxy-3-methyl-2-oxopentanoate => (R)-2,3-Dihydroxy-3-methylpentanoate. (R)-2,3-Dihydroxy-3-methylpentanoate + NADP+ <=> (R)-3-Hydroxy-3-methyl-2-oxopentanoate + NADPH + H+ (R05068, EC 1.1.1.86). Catalysed by ketol-acid reductoisomerase: ilvC.
(9) (R)-2,3-Dihydroxy-3-methylpentanoate => (S)-3-Methyl-2-oxopentanoic acid. (R)-2,3-Dihydroxy-3-methylpentanoate <=> (S)-3-Methyl-2-oxopentanoic acid + H2O (R05070, EC 4.2.1.9). Catalysed by dihydroxy-acid dehydratase: ilvD.
(10) (S)-3-Methyl-2-oxopentanoic acid <=> L-Isoleucine. L-Isoleucine + 2-Oxoglutarate <=> (S)-3-Methyl-2-oxopentanoic acid + L-Glutamate (R02199, EC 2.6.1.42). Catalysed by branched-chain amino acid aminotransferase: FY550_03155.

Citrate cycle, first carbon oxidation, oxaloacetate => 2-oxoglutarate (module M00010, complete in this genome):
(1) Oxaloacetate + Acetyl-CoA => Citrate. Citrate + CoA <=> Acetyl-CoA + H2O + Oxaloacetate (R00351, EC 2.3.3.1). Catalysed by citrate synthase: gltA (FY550_05925).
(2) Citrate => Isocitrate. Citrate <=> cis-Aconitate + H2O (R01325, EC 4.2.1.3). Catalysed by aconitate hydratase: FY550_02270, acnA (FY550_13140). Then: Isocitrate <=> cis-Aconitate + H2O (R01900, EC 4.2.1.3). Catalysed by aconitate hydratase: FY550_02270, acnA. Alternatively: Citrate <=> Isocitrate (R01324, EC 4.2.1.3). Catalysed by aconitate hydratase: FY550_02270, acnA.
(3) Isocitrate => 2-Oxoglutarate. Isocitrate + NADP+ <=> Oxalosuccinate + NADPH + H+ (R01899, EC 1.1.1.42). Catalysed by isocitrate dehydrogenase: FY550_11045, FY550_15300. Then: Oxalosuccinate <=> 2-Oxoglutarate + CO2 (R00268, EC 1.1.1.42). Catalysed by isocitrate dehydrogenase: FY550_11045, FY550_15300. Alternatively: Isocitrate + NADP+ <=> 2-Oxoglutarate + CO2 + NADPH + H+ (R00267, EC 1.1.1.42). Catalysed by isocitrate dehydrogenase: FY550_11045, FY550_15300.

Ornithine biosynthesis, glutamate => ornithine (module M00028, complete in this genome):
(1) L-Glutamate => N-Acetyl-L-glutamate. Acetyl-CoA + L-Glutamate <=> CoA + N-Acetyl-L-glutamate (R00259, EC 2.3.1.1). Catalysed by glutamate N-acetyltransferase / amino-acid N-acetyltransferase: argJ (FY550_09870); amino-acid N-acetyltransferase: FY550_04360.
(2) N-Acetyl-L-glutamate => N-Acetyl-L-glutamate 5-phosphate. ATP + N-Acetyl-L-glutamate <=> ADP + N-Acetyl-L-glutamate 5-phosphate (R02649, EC 2.7.2.8). Catalysed by acetylglutamate kinase: argB (FY550_13235).
(3) N-Acetyl-L-glutamate 5-phosphate => N-Acetyl-L-glutamate 5-semialdehyde. N-Acetyl-L-glutamate 5-semialdehyde + Orthophosphate + NADP+ <=> N-Acetyl-L-glutamate 5-phosphate + NADPH + H+ (R03443, EC 1.2.1.38). Catalysed by N-acetyl-gamma-glutamyl-phosphate reductase: argC (FY550_12695).
(4) N-Acetyl-L-glutamate 5-semialdehyde => N-Acetylornithine. N-Acetylornithine + 2-Oxoglutarate <=> N-Acetyl-L-glutamate 5-semialdehyde + L-Glutamate (R02283, EC 2.6.1.11). Catalysed by acetylornithine/N-succinyldiaminopimelate aminotransferase: FY550_03650.
(5) N-Acetylornithine => L-Ornithine. N-Acetylornithine + H2O <=> Acetate + L-Ornithine (R00669, EC 3.5.1.16). Catalysed by acetylornithine deacetylase: argE (FY550_09640). Alternatively: N-Acetylornithine + L-Glutamate <=> L-Ornithine + N-Acetyl-L-glutamate (R02282, EC 2.3.1.35). Catalysed by glutamate N-acetyltransferase / amino-acid N-acetyltransferase: argJ.

Leucine biosynthesis, 2-oxoisovalerate => 2-oxoisocaproate (module M00432, complete in this genome):
(1) 3-Methyl-2-oxobutanoic acid + Acetyl-CoA => alpha-Isopropylmalate. alpha-Isopropylmalate + CoA <=> Acetyl-CoA + 3-Methyl-2-oxobutanoic acid + H2O (R01213, EC 2.3.3.13). Catalysed by 2-isopropylmalate synthase: FY550_06235.
(2) alpha-Isopropylmalate => (2R,3S)-3-Isopropylmalate. alpha-Isopropylmalate <=> 2-Isopropylmaleate + H2O (R03968, EC 4.2.1.33). Catalysed by 3-isopropylmalate/(R)-2-methylmalate dehydratase large subunit: leuC (FY550_06445); 3-isopropylmalate/(R)-2-methylmalate dehydratase small subunit: leuD (FY550_06450). Then: (2R,3S)-3-Isopropylmalate <=> 2-Isopropylmaleate + H2O (R04001, EC 4.2.1.33). Catalysed by 3-isopropylmalate/(R)-2-methylmalate dehydratase large subunit: leuC; 3-isopropylmalate/(R)-2-methylmalate dehydratase small subunit: leuD.
(3) (2R,3S)-3-Isopropylmalate => 4-Methyl-2-oxopentanoate. (2R,3S)-3-Isopropylmalate + NAD+ <=> (2S)-2-Isopropyl-3-oxosuccinate + NADH + H+ (R04426, EC 1.1.1.85). Catalysed by 3-isopropylmalate dehydrogenase: leuB (FY550_06455). Then: 4-Methyl-2-oxopentanoate + CO2 <=> (2S)-2-Isopropyl-3-oxosuccinate (R01652). Non-enzymatic.

Ectoine biosynthesis, aspartate => ectoine (module M00033, complete in this genome):
(1) L-Aspartate => 4-Phospho-L-aspartate. ATP + L-Aspartate <=> ADP + 4-Phospho-L-aspartate (R00480, EC 2.7.2.4). Catalysed by aspartate kinase: FY550_04170.
(2) 4-Phospho-L-aspartate => L-Aspartate 4-semialdehyde. L-Aspartate 4-semialdehyde + Orthophosphate + NADP+ <=> 4-Phospho-L-aspartate + NADPH + H+ (R02291, EC 1.2.1.11). Catalysed by aspartate-semialdehyde dehydrogenase: asd (FY550_06465).
(3) L-Aspartate 4-semialdehyde => L-2,4-Diaminobutanoate. L-Glutamate + L-Aspartate 4-semialdehyde <=> 2-Oxoglutarate + L-2,4-Diaminobutanoate (R06977, EC 2.6.1.76). Catalysed by diaminobutyrate-2-oxoglutarate transaminase: ectB (FY550_08180).
(4) L-2,4-Diaminobutanoate => N(gamma)-Acetyldiaminobutyrate. L-2,4-Diaminobutanoate + Acetyl-CoA <=> N(gamma)-Acetyldiaminobutyrate + CoA (R06978, EC 2.3.1.178). Catalysed by L-2,4-diaminobutyric acid acetyltransferase: ectA (FY550_08185).
(5) N(gamma)-Acetyldiaminobutyrate => Ectoine. N(gamma)-Acetyldiaminobutyrate <=> H2O + Ectoine (R06979, EC 4.2.1.108). Catalysed by L-ectoine synthase: FY550_01830, FY550_08175.

Isoleucine biosynthesis, pyruvate => 2-oxobutanoate (module M00535, partly present):
(1) Pyruvate => (R)-2-Methylmalate. Reaction R07399. No gene is listed for this step.
(2) (R)-2-Methylmalate => 2-Methylmaleate. (R)-2-Methylmalate <=> 2-Methylmaleate + H2O (R03896, EC 4.2.1.35). Catalysed by 3-isopropylmalate/(R)-2-methylmalate dehydratase large subunit: leuC; 3-isopropylmalate/(R)-2-methylmalate dehydratase small subunit: leuD.
(3) 2-Methylmaleate => D-erythro-3-Methylmalate. 2-Methylmaleate + H2O <=> D-erythro-3-Methylmalate (R03898, EC 4.2.1.35). Catalysed by 3-isopropylmalate/(R)-2-methylmalate dehydratase large subunit: leuC; 3-isopropylmalate/(R)-2-methylmalate dehydratase small subunit: leuD.
(4) D-erythro-3-Methylmalate => 2-Oxobutanoate. 2-Oxobutanoate + CO2 + NADH + H+ <=> D-erythro-3-Methylmalate + NAD+ (R00994, EC 1.1.1.85). Catalysed by 3-isopropylmalate dehydrogenase: leuB.

Further reactions:
* 2-Oxoglutarate <=> L-Glutamate. L-Alanine + 2-Oxoglutarate <=> Pyruvate + L-Glutamate (R00258, EC 2.6.1.2). Catalysed by alanine-synthesizing transaminase: FY550_10895.
* Links 2-Oxoglutarate + L-Phenylalanine and L-Glutamate + Phenylpyruvate. L-Phenylalanine + 2-Oxoglutarate <=> Phenylpyruvate + L-Glutamate (R00694, EC 2.6.1.1). Catalysed by aspartate aminotransferase: FY550_06530.
* Links 2-Oxoglutarate + L-Tyrosine and L-Glutamate + 3-(4-Hydroxyphenyl)pyruvate. L-Tyrosine + 2-Oxoglutarate <=> 3-(4-Hydroxyphenyl)pyruvate + L-Glutamate (R00734, EC 2.6.1.1). Catalysed by aspartate aminotransferase: FY550_06530.
* 2-Oxoglutarate => Succinyl-CoA. 2-Oxoglutarate + CoA + NAD+ <=> Succinyl-CoA + CO2 + NADH + H+ (R08549, EC 1.2.1.105). Catalysed by 2-oxoglutarate dehydrogenase E1 component: FY550_05950; dihydrolipoyl dehydrogenase: lpdA (FY550_05960); 2-oxoglutarate dehydrogenase E2 component (dihydrolipoamide succinyltransferase): odhB (FY550_05955).
* 2-Oxoadipate => Glutaryl-CoA. 2-Oxoadipate + CoA + NAD+ <=> Glutaryl-CoA + CO2 + NADH + H+ (R01933, EC 1.2.1.-). Catalysed by dihydrolipoyl dehydrogenase: lpdA; 2-oxoglutarate dehydrogenase E2 component (dihydrolipoamide succinyltransferase): odhB.
* Pyruvate => Acetyl-CoA. Pyruvate + CoA + NAD+ <=> Acetyl-CoA + CO2 + NADH + H+ (R00209, EC 1.2.1.104). Catalysed by pyruvate dehydrogenase E1 component: aceE (FY550_04870); dihydrolipoyl dehydrogenase: lpdA; pyruvate dehydrogenase E2 component (dihydrolipoyllysine-residue acetyltransferase): aceF (FY550_04875).
* 3-Methyl-2-oxobutanoic acid => 2-Methylpropanoyl-CoA. 3-Methyl-2-oxobutanoic acid + CoA + NAD+ <=> 2-Methylpropanoyl-CoA + CO2 + NADH + H+ (R01210, EC 1.2.1.25). Catalysed by dihydrolipoyl dehydrogenase: lpdA.
* 2-Oxobutanoate <=> (S)-2-Aminobutanoate. (S)-2-Aminobutanoate + 2-Oxoglutarate <=> 2-Oxobutanoate + L-Glutamate (R10991, EC 2.6.1.42). Catalysed by branched-chain amino acid aminotransferase: FY550_03155.
* (S)-3-Methyl-2-oxopentanoic acid => (S)-2-Methylbutanoyl-CoA. (S)-3-Methyl-2-oxopentanoic acid + CoA + NAD+ <=> (S)-2-Methylbutanoyl-CoA + CO2 + NADH + H+ (R03171, EC 1.2.1.25). Catalysed by dihydrolipoyl dehydrogenase: lpdA.
* Oxaloacetate <=> L-Aspartate. L-Aspartate + 2-Oxoglutarate <=> Oxaloacetate + L-Glutamate (R00355, EC 2.6.1.1). Catalysed by aspartate aminotransferase: FY550_06530.
* alpha-Isopropylmalate => (2R,3S)-3-Isopropylmalate. (2R,3S)-3-Isopropylmalate <=> alpha-Isopropylmalate (R10170, EC 4.2.1.33). Catalysed by 3-isopropylmalate/(R)-2-methylmalate dehydratase large subunit: leuC; 3-isopropylmalate/(R)-2-methylmalate dehydratase small subunit: leuD.
* (2R,3S)-3-Isopropylmalate => 4-Methyl-2-oxopentanoate. (2R,3S)-3-Isopropylmalate + NAD+ <=> 4-Methyl-2-oxopentanoate + CO2 + NADH + H+ (R10052, EC 1.1.1.85). Catalysed by 3-isopropylmalate dehydrogenase: leuB.
* 4-Methyl-2-oxopentanoate <=> L-Leucine. L-Leucine + 2-Oxoglutarate <=> 4-Methyl-2-oxopentanoate + L-Glutamate (R01090, EC 2.6.1.42). Catalysed by branched-chain amino acid aminotransferase: FY550_03155.
* 4-Methyl-2-oxopentanoate => 3-Methylbutanoyl-CoA. 4-Methyl-2-oxopentanoate + CoA + NAD+ <=> 3-Methylbutanoyl-CoA + CO2 + NADH + H+ (R01651, EC 1.2.1.25). Catalysed by dihydrolipoyl dehydrogenase: lpdA.
* 2-(2'-Methylthio)ethylmalic acid <=> 3-(2'-Methylthio)ethylmalic acid (R08620, EC 4.2.1.170). Catalysed by 3-isopropylmalate/(R)-2-methylmalate dehydratase large subunit: leuC.
* Links 2-Oxo-5-methylthiopentanoic acid and Homomethionine. 2-Oxo-5-methylthiopentanoic acid + L-Amino acid <=> Homomethionine + 2-Oxo acid (R08622, EC 2.6.1.-). Catalysed by branched-chain amino acid aminotransferase: FY550_03155.
* 2-(3'-Methylthio)propylmalic acid <=> 3-(3'-Methylthio)propylmalic acid (R08624, EC 4.2.1.170). Catalysed by 3-isopropylmalate/(R)-2-methylmalate dehydratase large subunit: leuC.
* Links 2-Oxo-6-methylthiohexanoic acid and Dihomomethionine. 2-Oxo-6-methylthiohexanoic acid + L-Amino acid <=> Dihomomethionine + 2-Oxo acid (R08626, EC 2.6.1.-). Catalysed by branched-chain amino acid aminotransferase: FY550_03155.
* 2-(4'-Methylthio)butylmalic acid <=> 3-(4'-Methylthio)butylmalic acid (R08628, EC 4.2.1.170). Catalysed by 3-isopropylmalate/(R)-2-methylmalate dehydratase large subunit: leuC.
* 2-(5'-Methylthio)pentylmalic acid <=> 3-(5'-Methylthio)pentylmalic acid (R08634, EC 4.2.1.170). Catalysed by 3-isopropylmalate/(R)-2-methylmalate dehydratase large subunit: leuC.
* 2-(6'-Methylthio)hexylmalic acid <=> 3-(6'-Methylthio)hexylmalic acid (R08641, EC 4.2.1.170). Catalysed by 3-isopropylmalate/(R)-2-methylmalate dehydratase large subunit: leuC.
* 2-(7'-Methylthio)heptylmalic acid <=> 3-(7'-Methylthio)heptylmalic acid (R08645, EC 4.2.1.170). Catalysed by 3-isopropylmalate/(R)-2-methylmalate dehydratase large subunit: leuC.

Modules complete in this genome:
* Valine/isoleucine biosynthesis, pyruvate => valine / 2-oxobutanoate => isoleucine (M00019)
* Ornithine biosynthesis, glutamate => ornithine (M00028)
* Ectoine biosynthesis, aspartate => ectoine (M00033)
* Citrate cycle, first carbon oxidation, oxaloacetate => 2-oxoglutarate (M00010)
* Citrate cycle, second carbon oxidation, 2-oxoglutarate => oxaloacetate (M00011)
* Leucine biosynthesis, 2-oxoisovalerate => 2-oxoisocaproate (M00432)
* Pyruvate oxidation, pyruvate => acetyl-CoA (M00307)
